Vitamin B6 metabolism in Tannerella forsythia 92A2
Subsystem of 203275.8 (emmamglass/ProbioticsAndWomensHealth), a genome-scale metabolic model of Tannerella forsythia 92A2. It holds 5 reactions and 4 genes.
The model file names no subsystems; reactions are grouped by the subsystem or pathway that their identifiers have in BiGG, VMH, KEGG or MetaCyc, so a group may be only a fragment of its pathway.
Gene identifiers with a prefix, such as tfo:BFO_3033, appear to be sequence matches in KEGG and can belong to other species.

- 4-(Phosphonooxy)-threonine + NAD ⇌ 2-Amino-3-oxo-4-phosphonooxybutyrate + NADH + H+ in the cytosol. NAD-dependent threonine 4-phosphate dehydrogenase (EC 1.1.1.262), encoded by tfo:BFO_3033.
- H+ + 2-Amino-3-oxo-4-phosphonooxybutyrate → 3-Amino-2-oxopropyl phosphate + CO2 in the cytosol. rxn05116, encoded by tfo:BFO_3033.
- 1-deoxy-D-xylulose5-phosphate + 3-Amino-2-oxopropyl phosphate → Pyridoxine phosphate + 2 H2O + Phosphate + H+ in the cytosol. pyridoxine 5'-phosphate synthase (EC 2.6.99.2), encoded by tfo:BFO_3119.
- 4-(Phosphonooxy)-threonine + 2-Oxoglutarate ⇌ 2-Oxo-3-hydroxy-4-phosphobutanoate + L-Glutamate in the cytosol. O-Phospho-4-hydroxy-L-threonine:2-oxoglutarate aminotransferase (EC 2.6.1.52), encoded by tfo:BFO_0193.
- 4-Phosphoerythronate + NAD ⇌ 2-Oxo-3-hydroxy-4-phosphobutanoate + NADH + H+ in the cytosol. 4-phospho-D-erythronate:NAD+ 2-oxidoreductase (EC 1.1.1.290), encoded by tfo:BFO_0444.